Pathway: Sulfur cycle - Malus sylvestris (European crab apple)
KEGG pathway msyl01320
Organism: Malus sylvestris (European crab apple) (Eukaryotes > Plants > Eudicots > Rose family)
Genes are placed on KEGG's reference pathway by orthology. The organism may not use every step.
Class: Pathway map

Sulfur is one of the six most common chemical elements CHNOPS that constitute living organisms. This map shows a biogeochemical cycle of sulfur compounds and how different microorganisms are responsible for chemical transformations under different environments including atmospheric, hydrospheric and lithospheric environments. Details of chemical reactions and responsible enzymes are shown in map00920 for Sulfur metabolism. Here chemical transformations are represented by KEGG modules, including sulfur reduction from elemental sulfur to hydrogen sulfide by sulfur-reducing bacteria and archaea, sulfide oxidation from hydrogen sulfide to elemental sulfur by sulfur-oxidizing phototrophs, sulfur oxidataion from thiosulfate to sulfate by sulfur-oxidizing chemotrophs, dissimilatory sulfate reduction by sulfate-reducing bacteria and archaea, and assimilatory sulfate reduction by both prokaryotes and eukaryotes excluding animals.

Reactions
  Sulfate => Adenylyl sulfate. ATP + Sulfate <=> Diphosphate + Adenylyl sulfate (R00529, EC 2.7.7.4). Catalysed by 3'-phosphoadenosine 5'-phosphosulfate synthase: 126596919, 126603143, APS1 (126607238), 126633443.
  Adenylyl sulfate => 3'-Phosphoadenylyl sulfate. ATP + Adenylyl sulfate <=> ADP + 3'-Phosphoadenylyl sulfate (R00509, EC 2.7.1.25). Catalysed by adenylylsulfate kinase: 126587534, 126594270, 126601009, 126603528, 126609350, 126624649; 3'-phosphoadenosine 5'-phosphosulfate synthase: 126596919, 126603143, APS1, 126633443.
  Hydrogen sulfide => L-Cysteine. O-Acetyl-L-serine + Hydrogen sulfide <=> L-Cysteine + Acetate (R00897, EC 2.5.1.47). Catalysed by cysteine synthase: 126591078, 126592862, 126596040, 126608561, 126616039, 126620136, 126620138, OASB (126625963); L-3-cyanoalanine synthase/ cysteine synthase: LOC126629085 (126629085), LOC126632106 (126632106).

Modules complete in this genome
  Cysteine biosynthesis, serine => cysteine (M00021)
  Assimilatory sulfate reduction, plants, sulfate => H2S (M00987)
